Microbial metabolism in diverse environments - Natrarchaeobaculum aegyptiacum (part 2 of 2)
KEGG pathway naj01120
Organism: Natrarchaeobaculum aegyptiacum (Prokaryotes > Archaea > Methanobacteriota > Natrarchaeobaculum)
Projected from a reference pathway through KEGG orthologs, so not all of it need apply to this organism.

Further reactions:
* L-Aspartate <=> 4-Phospho-L-aspartate. ATP + L-Aspartate <=> ADP + 4-Phospho-L-aspartate (R00480, EC 2.7.2.4). Catalysed by aspartate kinase: B1756_08095.
* 4-Phospho-L-aspartate <=> L-Aspartate 4-semialdehyde. L-Aspartate 4-semialdehyde + Orthophosphate + NADP+ <=> 4-Phospho-L-aspartate + NADPH + H+ (R02291, EC 1.2.1.11). Catalysed by aspartate-semialdehyde dehydrogenase: B1756_00575.
* 2-Hydroxycyclohexane-1-carbonyl-CoA <=> 2-Oxocyclohexane-1-carbonyl-CoA. 2-Hydroxycyclohexane-1-carbonyl-CoA + NAD+ <=> 2-Oxocyclohexane-1-carbonyl-CoA + NADH + H+ (R05582, EC 1.1.1.-). Catalysed by 2-hydroxycyclohexanecarboxyl-CoA dehydrogenase: B1756_14155.
* Oxaloacetate <=> Phosphoenolpyruvate. ATP + Oxaloacetate <=> ADP + Phosphoenolpyruvate + CO2 (R00341, EC 4.1.1.49). Catalysed by phosphoenolpyruvate carboxykinase (ATP): B1756_16585.
* (S)-Malate <=> Pyruvate + CO2. (S)-Malate + NADP+ <=> Pyruvate + CO2 + NADPH + H+ (R00216, EC 1.1.1.40). Catalysed by malate dehydrogenase (oxaloacetate-decarboxylating)(NADP+): B1756_01160.
* 3'-Phosphoadenylyl sulfate <=> Sulfite. Thioredoxin + 3'-Phosphoadenylyl sulfate <=> Thioredoxin disulfide + Sulfite + Adenosine 3',5'-bisphosphate (R02021, EC 1.8.4.8). Catalysed by phosphoadenosine phosphosulfate reductase: B1756_00310, B1756_01060.
* Nitrite <=> Ammonia. Ammonia + 2 H2O + 6 Oxidized ferredoxin <=> Nitrite + 6 Reduced ferredoxin + 6 H+ (R00790, EC 1.7.7.1). Catalysed by ferredoxin-nitrite reductase: B1756_07610.
* Thiosulfate <=> Tetrathionate. 2 Thiosulfate + Decylubiquinone <=> Tetrathionate + Decylubiquinol (R07177, EC 1.8.5.2). Catalysed by thiosulfate dehydrogenase (quinone) large subunit: B1756_08820.
* (Z)-But-2-ene-1,2,3-tricarboxylate <=> (2S,3R)-3-Hydroxybutane-1,2,3-tricarboxylate. (2S,3R)-3-Hydroxybutane-1,2,3-tricarboxylate <=> (Z)-But-2-ene-1,2,3-tricarboxylate + H2O (R04425, EC 4.2.1.99). Catalysed by aconitate hydratase A / 2-methylisocitrate dehydratase: B1756_18150.
* Acetaldehyde <=> Acetate. Acetaldehyde + NAD+ + H2O <=> Acetate + NADH + H+ (R00710, EC 1.2.1.3). Catalysed by aldehyde dehydrogenase (NAD+): B1756_02610, B1756_07100, B1756_14040, B1756_15975, B1756_18505.
* Acetate <=> Acetyl-CoA. ATP + Acetate + CoA <=> ADP + Acetyl-CoA + Orthophosphate (R00229, EC 6.2.1.13). Catalysed by acetate---CoA ligase (ADP-forming) subunit alpha: B1756_12955; acetate---CoA ligase (ADP-forming) subunit beta: B1756_12950; acetate---CoA ligase (ADP-forming): B1756_00250.
* Pyruvate <=> Phosphoenolpyruvate. ATP + Pyruvate <=> ADP + Phosphoenolpyruvate (R00200, EC 2.7.1.40). Catalysed by pyruvate kinase: B1756_04820.
* Phosphoenolpyruvate <=> Enolpyruvoyl-2-diphospho-5'-guanosine. Phosphoenolpyruvate + GTP <=> Enolpyruvoyl-2-diphospho-5'-guanosine + Diphosphate (R12646, EC 2.7.7.105). Catalysed by 2-phospho-L-lactate/phosphoenolpyruvate guanylyltransferase: B1756_17595.
* Enolpyruvoyl-2-diphospho-5'-guanosine + 7,8-Didemethyl-8-hydroxy-5-deazariboflavin <=> Dehydro coenzyme F420-0. Enolpyruvoyl-2-diphospho-5'-guanosine + 7,8-Didemethyl-8-hydroxy-5-deazariboflavin <=> GMP + Dehydro coenzyme F420-0 (R12648, EC 2.7.8.28). Catalysed by LPPG:FO 2-phospho-L-lactate transferase: B1756_01600.
* Pyruvate <=> Acetyl-CoA. Pyruvate + CoA + NAD+ <=> Acetyl-CoA + CO2 + NADH + H+ (R00209, EC 1.2.1.104). Catalysed by pyruvate dehydrogenase E1 component subunit alpha: B1756_09235, B1756_14110, B1756_15605; pyruvate dehydrogenase E1 component subunit beta: B1756_09240, B1756_15610; dihydrolipoyl dehydrogenase: B1756_09250, B1756_15615; pyruvate dehydrogenase E2 component (dihydrolipoyllysine-residue acetyltransferase): B1756_09245, B1756_15620.
* Succinate semialdehyde <=> Succinate. Succinate semialdehyde + NAD+ + H2O <=> Succinate + NADH + H+ (R00713, EC 1.2.1.16). Catalysed by succinate-semialdehyde dehydrogenase / glutarate-semialdehyde dehydrogenase: gabD2.
* Succinate semialdehyde <=> Succinate. Succinate semialdehyde + NADP+ + H2O <=> Succinate + NADPH + H+ (R00714, EC 1.2.1.16, 1.2.1.79). Catalysed by succinate-semialdehyde dehydrogenase / glutarate-semialdehyde dehydrogenase: gabD2.
* (S)-3-Hydroxybutanoyl-CoA <=> Acetoacetyl-CoA. (S)-3-Hydroxybutanoyl-CoA + NADP+ <=> Acetoacetyl-CoA + NADPH + H+ (R01976, EC 1.1.1.157). Catalysed by 3-hydroxybutyryl-CoA dehydrogenase: B1756_15005.
* L-Glutamate <=> L-Glutamine. 2 L-Glutamate + 2 Oxidized ferredoxin <=> L-Glutamine + 2-Oxoglutarate + 2 Reduced ferredoxin + 2 H+ (R00021, EC 1.4.7.1). Catalysed by glutamate synthase (ferredoxin): B1756_00660.
* L-Glutamate <=> 2-Oxoglutarate. L-Glutamate + NAD+ + H2O <=> 2-Oxoglutarate + Ammonia + NADH + H+ (R00243, EC 1.4.1.3). Catalysed by glutamate dehydrogenase (NAD(P)+): B1756_13740, B1756_18530.
* 2-Oxoglutarate <=> Succinyl-CoA. 2-Oxoglutarate + CoA + NAD+ <=> Succinyl-CoA + CO2 + NADH + H+ (R08549, EC 1.2.1.105). Catalysed by dihydrolipoyl dehydrogenase: B1756_09250, B1756_15615.
* L-Glutamate <=> L-Glutamyl-tRNA(Glu). tRNA(Glu) + L-Glutamate + ATP <=> L-Glutamyl-tRNA(Glu) + Diphosphate + AMP (R05578, EC 6.1.1.17). Catalysed by glutamyl-tRNA synthetase: B1756_02505.
* L-Glutamyl-tRNA(Glu) <=> (S)-4-Amino-5-oxopentanoate. L-Glutamyl-tRNA(Glu) + NADPH + H+ <=> (S)-4-Amino-5-oxopentanoate + tRNA(Glu) + NADP+ (R04109, EC 1.2.1.70). Catalysed by glutamyl-tRNA reductase: B1756_11830.
* (S)-4-Amino-5-oxopentanoate <=> 5-Aminolevulinate. 5-Aminolevulinate <=> (S)-4-Amino-5-oxopentanoate (R02272, EC 5.4.3.8). Catalysed by glutamate-1-semialdehyde 2,1-aminomutase: B1756_08585.
* 5-Aminolevulinate <=> Porphobilinogen. 2 5-Aminolevulinate <=> Porphobilinogen + 2 H2O (R00036, EC 4.2.1.24). Catalysed by porphobilinogen synthase: B1756_07480.
* Porphobilinogen <=> Hydroxymethylbilane. 4 Porphobilinogen + H2O <=> Hydroxymethylbilane + 4 Ammonia (R00084, EC 2.5.1.61). Catalysed by hydroxymethylbilane synthase: B1756_08575.
* Hydroxymethylbilane <=> Uroporphyrinogen III. Hydroxymethylbilane <=> Uroporphyrinogen III + H2O (R03165, EC 4.2.1.75). Catalysed by uroporphyrinogen-III synthase: B1756_08565.
* Uroporphyrinogen III <=> Precorrin 2. 2 S-Adenosyl-L-methionine + Uroporphyrinogen III <=> 2 S-Adenosyl-L-homocysteine + Precorrin 2 (R03194, EC 2.1.1.107). Catalysed by uroporphyrin-III C-methyltransferase: B1756_08570.
* Isocitrate <=> Glyoxylate. Isocitrate <=> Succinate + Glyoxylate (R00479, EC 4.1.3.1). Catalysed by isocitrate/methylisocitrate lyase: B1756_06550.
* 3-Phospho-D-glycerate <=> 3-Phosphonooxypyruvate. 3-Phospho-D-glycerate + NAD+ <=> 3-Phosphonooxypyruvate + NADH + H+ (R01513, EC 1.1.1.95). Catalysed by D-3-phosphoglycerate dehydrogenase / 2-oxoglutarate reductase: B1756_10700.
* D-Glyceraldehyde 3-phosphate <=> 3-Phospho-D-glycerate. D-Glyceraldehyde 3-phosphate + NADP+ + H2O <=> 3-Phospho-D-glycerate + NADPH + H+ (R01058, EC 1.2.1.90). Catalysed by glyceraldehyde-3-phosphate dehydrogenase [NAD(P)+]: B1756_06275.
* D-Glyceraldehyde 3-phosphate <=> 3-Phospho-D-glycerate. D-Glyceraldehyde 3-phosphate + NAD+ + H2O <=> 3-Phospho-D-glycerate + NADH + H+ (R10860, EC 1.2.1.90). Catalysed by glyceraldehyde-3-phosphate dehydrogenase [NAD(P)+]: B1756_06275.
* D-Fructose 6-phosphate <=> D-Fructose 1,6-bisphosphate. ADP + D-Fructose 6-phosphate <=> AMP + D-Fructose 1,6-bisphosphate (R05805, EC 2.7.1.146). Catalysed by ADP-dependent phosphofructokinase/glucokinase: B1756_05745.
* D-Ribose 5-phosphate <=> 5-Phospho-alpha-D-ribose 1-diphosphate. ATP + D-Ribose 5-phosphate <=> AMP + 5-Phospho-alpha-D-ribose 1-diphosphate (R01049, EC 2.7.6.1). Catalysed by ribose-phosphate pyrophosphokinase: B1756_05840.
* L-Serine <=> O-Acetyl-L-serine. L-Serine + Acetyl-CoA <=> O-Acetyl-L-serine + CoA (R00586, EC 2.3.1.30). Catalysed by serine O-acetyltransferase: B1756_08015, B1756_16705.
* Hydrogen sulfide + O-Acetyl-L-serine <=> Acetate + L-Cysteine. O-Acetyl-L-serine + Hydrogen sulfide <=> L-Cysteine + Acetate (R00897, EC 2.5.1.47). Catalysed by cysteine synthase: B1756_18180.
* L-Serine <=> 5,10-Methylenetetrahydromethanopterin. L-Serine + 5,6,7,8-Tetrahydromethanopterin <=> 5,10-Methylenetetrahydromethanopterin + Glycine + H2O (R09099, EC 2.1.2.1). Catalysed by glycine hydroxymethyltransferase: B1756_03545.
* 2-Phospho-D-glycerate <=> 3-Phospho-D-glycerate (R01518, EC 5.4.2.12). Catalysed by 2,3-bisphosphoglycerate-independent phosphoglycerate mutase: B1756_04375.
* alpha-D-Glucose 6-phosphate <=> beta-D-Fructose 6-phosphate (R02740, EC 5.3.1.9). Catalysed by glucose-6-phosphate isomerase: B1756_05625.
* 2,5-Dihydroxybenzoate <=> Maleylpyruvate. 2,5-Dihydroxybenzoate + Oxygen <=> Maleylpyruvate (R02656, EC 1.13.11.4). Catalysed by gentisate 1,2-dioxygenase: B1756_12935.
* Formate <=> CO2. Formate + Coenzyme F420 <=> CO2 + Reduced coenzyme F420 (R10797, EC 1.17.98.3). Catalysed by formate dehydrogenase (coenzyme F420) alpha subunit: B1756_07310, B1756_16645.
* 4-Hydroxybenzoate <=> 4-Hydroxybenzoyl-CoA. 4-Hydroxybenzoyl-CoA + H2O <=> 4-Hydroxybenzoate + CoA (R01301, EC 3.1.2.23). Catalysed by 4-hydroxybenzoyl-CoA thioesterase: B1756_12970.
* S-(Hydroxymethyl)glutathione <=> S-Formylglutathione. S-(Hydroxymethyl)glutathione + NAD+ <=> S-Formylglutathione + NADH + H+ (R06983, EC 1.1.1.284). Catalysed by S-(hydroxymethyl)glutathione dehydrogenase / alcohol dehydrogenase: B1756_02630.
* Toluene <=> 3-Cresol. Toluene + Oxygen + NADPH + H+ <=> 3-Cresol + NADP+ + H2O (R03562, EC 1.14.13.-). Catalysed by toluene monooxygenase system protein A: B1756_14085; toluene monooxygenase system protein B: B1756_14060; toluene monooxygenase system ferredoxin subunit: B1756_14065; toluene monooxygenase system protein D: B1756_14070; toluene monooxygenase system protein E: B1756_14075.
* Toluene <=> 4-Cresol. Toluene + NADH + H+ + Oxygen <=> 4-Cresol + NAD+ + H2O (R05666, EC 1.14.13.236). Catalysed by toluene monooxygenase system protein A: B1756_14085; toluene monooxygenase system protein B: B1756_14060; toluene monooxygenase system ferredoxin subunit: B1756_14065; toluene monooxygenase system protein D: B1756_14070; toluene monooxygenase system protein E: B1756_14075.
* Coenzyme F420 <=> Reduced coenzyme F420. Coenzyme F420 + Hydrogen <=> Reduced coenzyme F420 (R03025, EC 1.12.98.1). Catalysed by coenzyme F420 hydrogenase subunit beta: B1756_07615.
* L-Aspartate 4-semialdehyde <=> (2S,4S)-4-Hydroxy-2,3,4,5-tetrahydrodipicolinate. L-Aspartate 4-semialdehyde + Pyruvate <=> (2S,4S)-4-Hydroxy-2,3,4,5-tetrahydrodipicolinate + H2O (R10147, EC 4.3.3.7). Catalysed by 4-hydroxy-tetrahydrodipicolinate synthase: B1756_01705, B1756_13300.
* 3-Oxopimeloyl-CoA <=> Glutaryl-CoA. 3-Oxopimeloyl-CoA + CoA <=> Glutaryl-CoA + Acetyl-CoA (R05586, EC 2.3.1.16). Catalysed by acetyl-CoA acyltransferase: B1756_09100, B1756_12805, B1756_13610, B1756_14160.
* (S)-Allantoin <=> Allantoate. (S)-Allantoin + H2O <=> Allantoate (R02425, EC 3.5.2.5). Catalysed by allantoinase: B1756_10985.
* Urea <=> HCO3- + Ammonia. Urea + 2 H2O <=> HCO3- + 2 Ammonia (R13420, EC 3.5.1.5). Catalysed by urease subunit alpha: B1756_02805, B1756_02810; urease subunit beta: B1756_02800.
* Ammonia <=> L-Glutamine. ATP + L-Glutamate + Ammonia <=> ADP + Orthophosphate + L-Glutamine (R00253, EC 6.3.1.2). Catalysed by glutamine synthetase: B1756_13120, B1756_16055.
* Acrylic acid <=> Propenoyl-CoA. Acetyl-CoA + Acrylic acid <=> Acetate + Propenoyl-CoA (R05509, EC 2.8.3.12). Catalysed by glutaconate CoA-transferase, subunit A: B1756_07210; glutaconate CoA-transferase, subunit B: B1756_07215.
* Acrylic acid <=> Acrylamide. Acrylic acid + Ammonia <=> Acrylamide + H2O (R05551, EC 3.5.1.4). Catalysed by amidase: amiE (B1756_00445), B1756_01010, B1756_07035, B1756_15990.
* Hydrogen sulfide <=> Polysulfide. n Hydrogen sulfide + n Quinone <=> Polysulfide + n Hydroquinone (R10152, EC 1.8.5.4). Catalysed by sulfide:quinone oxidoreductase: B1756_04745, B1756_15525, B1756_15565.
* Hydrogen sulfide <=> Sulfur. Hydrogen sulfide + NAD+ <=> Sulfur + NADH + H+ (R10419, EC 1.8.1.18). Catalysed by CoA-dependent NAD(P)H sulfur oxidoreductase: B1756_15865.
* Hydrogen sulfide <=> Sulfur. Hydrogen sulfide + NADP+ <=> Sulfur + NADPH + H+ (R10438, EC 1.8.1.18). Catalysed by CoA-dependent NAD(P)H sulfur oxidoreductase: B1756_15865.
* Anthranilate <=> Anthraniloyl-CoA. ATP + Anthranilate + CoA <=> AMP + Diphosphate + Anthraniloyl-CoA (R00982, EC 6.2.1.32). Catalysed by 2-aminobenzoate-CoA ligase: B1756_07220.
* Thiosulfate <=> Sulfite. Thiosulfate + Cyanide ion <=> Sulfite + Thiocyanate (R01931, EC 2.8.1.1). Catalysed by thiosulfate/3-mercaptopyruvate sulfurtransferase: B1756_12470, B1756_15520.
* UDP-glucose <=> UDP-glucuronate. UDP-glucose + H2O + 2 NAD+ <=> UDP-glucuronate + 2 NADH + 2 H+ (R00286, EC 1.1.1.22). Catalysed by UDPglucose 6-dehydrogenase: B1756_13735.
* O-Phospho-L-serine <=> L-Serine. O-Phospho-L-serine + H2O <=> L-Serine + Orthophosphate (R00582, EC 3.1.3.3). Catalysed by phosphoserine phosphatase: B1756_08895.
* Ethanol <=> Acetaldehyde. Ethanol + NAD+ <=> Acetaldehyde + NADH + H+ (R00754, EC 1.1.1.1). Catalysed by S-(hydroxymethyl)glutathione dehydrogenase / alcohol dehydrogenase: B1756_02630.
* D-Fructose 1-phosphate <=> Glycerone phosphate. D-Fructose 1-phosphate <=> Glycerone phosphate + D-Glyceraldehyde (R02568, EC 4.1.2.13). Catalysed by fructose-bisphosphate aldolase, class I: B1756_14995; fructose-bisphosphate aldolase / 2-amino-3,7-dideoxy-D-threo-hept-6-ulosonate synthase: B1756_17155.
* beta-D-Glucose <=> beta-D-Glucose 6-phosphate. ATP + beta-D-Glucose <=> ADP + beta-D-Glucose 6-phosphate (R01600, EC 2.7.1.2). Catalysed by glucokinase: B1756_17790.
* beta-D-Glucose <=> beta-D-Glucose 6-phosphate. beta-D-Glucose + ADP <=> beta-D-Glucose 6-phosphate + AMP (R09086, EC 2.7.1.147). Catalysed by ADP-dependent phosphofructokinase/glucokinase: B1756_05745.
* alpha-D-Glucose <=> alpha-D-Glucose 6-phosphate. ATP + alpha-D-Glucose <=> ADP + alpha-D-Glucose 6-phosphate (R01786, EC 2.7.1.2). Catalysed by glucokinase: B1756_17790.
* alpha-D-Glucose <=> alpha-D-Glucose 6-phosphate. alpha-D-Glucose + ADP <=> alpha-D-Glucose 6-phosphate + AMP (R09085, EC 2.7.1.147). Catalysed by ADP-dependent phosphofructokinase/glucokinase: B1756_05745.
* D-Glucose 1-phosphate <=> alpha-D-Glucose 6-phosphate (R00959, EC 5.4.2.2). Catalysed by phosphomannomutase / phosphoglucomutase: B1756_05830.
* Butanal <=> Butanoyl-CoA. Butanal + CoA + NAD+ <=> Butanoyl-CoA + NADH + H+ (R01172, EC 1.2.1.10). Catalysed by acetaldehyde dehydrogenase: B1756_14025, B1756_15950.
* Benzoyl phosphate <=> Benzoate. Benzoyl phosphate + H2O <=> Benzoate + Orthophosphate (R01421, EC 3.6.1.7). Catalysed by acylphosphatase: B1756_01285.
* L-Homoserine <=> O-Phospho-L-homoserine. ATP + L-Homoserine <=> ADP + O-Phospho-L-homoserine (R01771, EC 2.7.1.39). Catalysed by homoserine kinase: B1756_10370.
* O-Phospho-L-homoserine <=> L-Threonine. O-Phospho-L-homoserine + H2O <=> L-Threonine + Orthophosphate (R01466, EC 4.2.3.1). Catalysed by threonine synthase: B1756_08220, B1756_10525, B1756_12300.
* L-Homoserine <=> L-Aspartate 4-semialdehyde. L-Homoserine + NAD+ <=> L-Aspartate 4-semialdehyde + NADH + H+ (R01773, EC 1.1.1.3). Catalysed by homoserine dehydrogenase: B1756_17810.
* L-Homoserine <=> L-Aspartate 4-semialdehyde. L-Homoserine + NADP+ <=> L-Aspartate 4-semialdehyde + NADPH + H+ (R01775, EC 1.1.1.3). Catalysed by homoserine dehydrogenase: B1756_17810.
* L-Homoserine <=> O-Succinyl-L-homoserine. Succinyl-CoA + L-Homoserine <=> CoA + O-Succinyl-L-homoserine (R01777, EC 2.3.1.46). Catalysed by homoserine O-acetyltransferase/O-succinyltransferase: B1756_08915.
* L-Rhamnonate <=> 2-Dehydro-3-deoxy-L-rhamnonate. L-Rhamnonate <=> 2-Dehydro-3-deoxy-L-rhamnonate + H2O (R03774, EC 4.2.1.90). Catalysed by L-rhamnonate dehydratase: B1756_15680.
* N-Succinyl-LL-2,6-diaminoheptanedioate <=> LL-2,6-Diaminoheptanedioate. N-Succinyl-LL-2,6-diaminoheptanedioate + H2O <=> Succinate + LL-2,6-Diaminoheptanedioate (R02734, EC 3.5.1.18). Catalysed by succinyl-diaminopimelate desuccinylase: B1756_13410.
* meso-2,6-Diaminoheptanedioate <=> L-Lysine. meso-2,6-Diaminoheptanedioate <=> L-Lysine + CO2 (R00451, EC 4.1.1.20). Catalysed by diaminopimelate decarboxylase: B1756_13395.
* 7-Methyl-3-oxo-6-octenoyl-CoA <=> 5-Methylhex-4-enoyl-CoA + Acetyl-CoA. 7-Methyl-3-oxo-6-octenoyl-CoA + CoA <=> 5-Methylhex-4-enoyl-CoA + Acetyl-CoA (R08091, EC 2.3.1.16). Catalysed by acetyl-CoA acyltransferase: B1756_09100, B1756_12805, B1756_13610, B1756_14160.
* 5-Methyl-3-oxo-4-hexenoyl-CoA <=> 3-Methylcrotonyl-CoA. 5-Methyl-3-oxo-4-hexenoyl-CoA + CoA <=> 3-Methylcrotonyl-CoA + Acetyl-CoA (R08095, EC 2.3.1.16). Catalysed by acetyl-CoA acyltransferase: B1756_09100, B1756_12805, B1756_13610, B1756_14160.
* 4-Hydroxyphenylglyoxylate <=> 4-Hydroxybenzaldehyde. 4-Hydroxyphenylglyoxylate <=> 4-Hydroxybenzaldehyde + CO2 (R02672, EC 4.1.1.7). Catalysed by benzoylformate decarboxylase: B1756_03040.
* 2,3,4,5-Tetrahydrodipicolinate <=> (2S,4S)-4-Hydroxy-2,3,4,5-tetrahydrodipicolinate. 2,3,4,5-Tetrahydrodipicolinate + NAD+ + H2O <=> (2S,4S)-4-Hydroxy-2,3,4,5-tetrahydrodipicolinate + NADH + H+ (R04198, EC 1.17.1.8). Catalysed by 4-hydroxy-tetrahydrodipicolinate reductase: B1756_13295.
* 2,3,4,5-Tetrahydrodipicolinate <=> (2S,4S)-4-Hydroxy-2,3,4,5-tetrahydrodipicolinate. 2,3,4,5-Tetrahydrodipicolinate + NADP+ + H2O <=> (2S,4S)-4-Hydroxy-2,3,4,5-tetrahydrodipicolinate + NADPH + H+ (R04199, EC 1.17.1.8). Catalysed by 4-hydroxy-tetrahydrodipicolinate reductase: B1756_13295.
* 2,3,4,5-Tetrahydrodipicolinate <=> N-Succinyl-2-L-amino-6-oxoheptanedioate. Succinyl-CoA + 2,3,4,5-Tetrahydrodipicolinate + H2O <=> CoA + N-Succinyl-2-L-amino-6-oxoheptanedioate (R04365, EC 2.3.1.117). Catalysed by 2,3,4,5-tetrahydropyridine-2,6-dicarboxylate N-succinyltransferase: B1756_13290.
* Chloroacetaldehyde <=> Chloroacetic acid. Chloroacetaldehyde + NAD+ + H2O <=> Chloroacetic acid + NADH + H+ (R05286, EC 1.2.1.3). Catalysed by aldehyde dehydrogenase (NAD+): B1756_02610, B1756_07100, B1756_14040, B1756_15975, B1756_18505.
* trans-3-Chloro-2-propene-1-ol <=> trans-3-Chloroallyl aldehyde. trans-3-Chloro-2-propene-1-ol + NAD+ <=> trans-3-Chloroallyl aldehyde + NADH + H+ (R05233, EC 1.1.1.1). Catalysed by S-(hydroxymethyl)glutathione dehydrogenase / alcohol dehydrogenase: B1756_02630.
* trans-3-Chloroallyl aldehyde <=> trans-3-Chloroacrylic acid. trans-3-Chloroallyl aldehyde + H2O <=> trans-3-Chloroacrylic acid + 2 H+ (R05237, EC 1.2.1.3). Catalysed by aldehyde dehydrogenase (NAD+): B1756_02610, B1756_07100, B1756_14040, B1756_15975, B1756_18505.
* cis-3-Chloro-2-propene-1-ol <=> cis-3-Chloroallyl aldehyde. cis-3-Chloro-2-propene-1-ol + NAD+ <=> cis-3-Chloroallyl aldehyde + NADH + H+ (R05234, EC 1.1.1.1). Catalysed by S-(hydroxymethyl)glutathione dehydrogenase / alcohol dehydrogenase: B1756_02630.
* cis-3-Chloroallyl aldehyde <=> cis-3-Chloroacrylic acid. cis-3-Chloroallyl aldehyde + H2O <=> cis-3-Chloroacrylic acid + 2 H+ (R05238, EC 1.2.1.3). Catalysed by aldehyde dehydrogenase (NAD+): B1756_02610, B1756_07100, B1756_14040, B1756_15975, B1756_18505.
* Benzoylacetyl-CoA <=> Benzoyl-CoA. Benzoylacetyl-CoA + CoA <=> Benzoyl-CoA + Acetyl-CoA (R05506, EC 2.3.1.16). Catalysed by acetyl-CoA acyltransferase: B1756_09100, B1756_12805, B1756_13610, B1756_14160.
* 3-(3-Hydroxyphenyl)propanoic acid <=> 3-(2,3-Dihydroxyphenyl)propanoate. 3-(3-Hydroxyphenyl)propanoic acid + Oxygen + NADH + H+ <=> 3-(2,3-Dihydroxyphenyl)propanoate + H2O + NAD+ (R06786, EC 1.14.13.127). Catalysed by 3-(3-hydroxy-phenyl)propionate hydroxylase: B1756_12920.
* 1-Hydroxymethylnaphthalene <=> 1-Naphthaldehyde. 1-Hydroxymethylnaphthalene + NAD+ <=> 1-Naphthaldehyde + NADH + H+ (R06917, EC 1.1.1.1). Catalysed by S-(hydroxymethyl)glutathione dehydrogenase / alcohol dehydrogenase: B1756_02630.
* (2-Naphthyl)methanol <=> 2-Naphthaldehyde. (2-Naphthyl)methanol + NAD+ <=> 2-Naphthaldehyde + NADH + H+ (R06927, EC 1.1.1.1). Catalysed by S-(hydroxymethyl)glutathione dehydrogenase / alcohol dehydrogenase: B1756_02630.
* 2-Phenylacetamide <=> Phenylacetic acid. 2-Phenylacetamide + H2O <=> Phenylacetic acid + Ammonia (R02540, EC 3.5.1.4). Catalysed by amidase: amiE, B1756_01010, B1756_07035, B1756_15990.
* Phenylacetonitrile <=> Phenylacetic acid. Phenylacetonitrile + 2 H2O <=> Phenylacetic acid + Ammonia (R07855, EC 3.5.5.1). Catalysed by nitrilase: B1756_18010.
* alpha-Oxo-benzeneacetic acid <=> Benzaldehyde. alpha-Oxo-benzeneacetic acid <=> Benzaldehyde + CO2 (R01764, EC 4.1.1.7). Catalysed by benzoylformate decarboxylase: B1756_03040.
* Benzonitrile <=> Benzoate. Benzonitrile + 2 H2O <=> Benzoate + Ammonia (R05591, EC 3.5.5.1). Catalysed by nitrilase: B1756_18010.
* Benzamide <=> Benzoate. Benzamide + H2O <=> Benzoate + Ammonia (R05590, EC 3.5.1.4). Catalysed by amidase: amiE, B1756_01010, B1756_07035, B1756_15990.
* 2,4-Diamino-6-nitrotoluene <=> 2,4-Diamino-6-hydroxylaminotoluene (R08034, EC 1.2.7.1). Catalysed by pyruvate ferredoxin oxidoreductase alpha subunit: B1756_17480; pyruvate ferredoxin oxidoreductase beta subunit: B1756_17475.
* Links (R)-(+)-Citronellal and Citronellate. (R)-(+)-Citronellal + NAD+ + H2O <=> Citronellate + NADH + H+ (R08087, EC 1.2.1.-). Catalysed by citronellol/citronellal dehydrogenase: B1756_00940.
* Links (S)-(-)-Citronellal and Citronellate. (S)-(-)-Citronellal + NAD+ + H2O <=> Citronellate + NADH + H+ (R08096, EC 1.2.1.-). Catalysed by citronellol/citronellal dehydrogenase: B1756_00940.
* Methanesulfonic acid <=> Sulfite. Methanesulfonic acid + NADH + H+ + Oxygen <=> Formaldehyde + NAD+ + Sulfite + H2O (R09513, EC 1.14.13.111). Catalysed by toluene monooxygenase system ferredoxin subunit: B1756_14065.
* Links beta-Citronellol and (R)-(+)-Citronellal. beta-Citronellol + NAD+ <=> (R)-(+)-Citronellal + NADH + H+ (R10125, EC 1.1.1.-). Catalysed by citronellol/citronellal dehydrogenase: B1756_00940.
* Links (-)-Citronellol and (S)-(-)-Citronellal. (-)-Citronellol + NAD+ <=> (S)-(-)-Citronellal + NADH + H+ (R10126, EC 1.1.1.-). Catalysed by citronellol/citronellal dehydrogenase: B1756_00940.
* 3,24-Dioxocholest-4-en-26-oyl-CoA <=> 3-Oxochol-4-en-24-oyl-CoA. 3,24-Dioxocholest-4-en-26-oyl-CoA + CoA <=> 3-Oxochol-4-en-24-oyl-CoA + Propanoyl-CoA (R13467, EC 2.3.1.16). Catalysed by acetyl-CoA acyltransferase: B1756_09100, B1756_12805, B1756_13610, B1756_14160.
* 3,22-Dioxochol-4-en-24-oyl-CoA <=> 3-Oxopregnene-20-carboxyl-CoA. 3,22-Dioxochol-4-en-24-oyl-CoA + CoA <=> 3-Oxopregnene-20-carboxyl-CoA + Acetyl-CoA (R13471, EC 2.3.1.16). Catalysed by acetyl-CoA acyltransferase: B1756_09100, B1756_12805, B1756_13610, B1756_14160.
* 3-[(3aS,4S,5R,7aS)-5-Hydroxy-7a-methyl-1-oxooctahydro-1H-inden-4-yl]-3-oxopropanoyl-CoA <=> (3aS,4S,5R,7aS)-5-Hydroxy-7a-methyl-1-oxooctahydro-1H-indene-4-carboxyl-CoA + Acetyl-CoA. 3-[(3aS,4S,5R,7aS)-5-Hydroxy-7a-methyl-1-oxooctahydro-1H-inden-4-yl]-3-oxopropanoyl-CoA + CoA <=> (3aS,4S,5R,7aS)-5-Hydroxy-7a-methyl-1-oxooctahydro-1H-indene-4-carboxyl-CoA + Acetyl-CoA (R13479, EC 2.3.1.16). Catalysed by acetyl-CoA acyltransferase: B1756_09100, B1756_12805, B1756_13610, B1756_14160.
* 9-Carboxy-6-methyl-3,7-dioxononanoyl-CoA <=> 7-Carboxy-4-methyl-5-oxoheptanoyl-CoA. 9-Carboxy-6-methyl-3,7-dioxononanoyl-CoA + CoA <=> 7-Carboxy-4-methyl-5-oxoheptanoyl-CoA + Acetyl-CoA (R13483, EC 2.3.1.16). Catalysed by acetyl-CoA acyltransferase: B1756_09100, B1756_12805, B1756_13610, B1756_14160.

Other genes on the map:
* B1756_04595: glucose dehydrogenase [K22969; EC 1.1.1.47]

Modules complete in this genome:
* F420 biosynthesis, archaea (M00378)
* Methylaspartate cycle (M00740)
* CAM (Crassulacean acid metabolism), dark (M00168)
* Semi-phosphorylative Entner-Doudoroff pathway, gluconate => glycerate-3P (M00308)
* Sulfur reduction, sulfur => sulfide (M00986)

Related pathways:
* Glycolysis / Gluconeogenesis; Citrate cycle (TCA cycle); Pentose phosphate pathway; Fructose and mannose metabolism; Ascorbate and aldarate metabolism; Purine metabolism; Glycine, serine and threonine metabolism; Lysine biosynthesis; Lysine degradation; Tyrosine metabolism; Phenylalanine metabolism; Benzoate degradation; Inositol phosphate metabolism; Pyruvate metabolism; Dioxin degradation; Xylene degradation; Toluene degradation; Chloroalkane and chloroalkene degradation; Naphthalene degradation; Aminobenzoate degradation; Glyoxylate and dicarboxylate metabolism; Styrene degradation; Methane metabolism; Carbon fixation by Calvin cycle; Other carbon fixation pathways; Vitamin B6 metabolism; Nicotinate and nicotinamide metabolism; Pinene, camphor and geraniol degradation; Nitrogen metabolism; Sulfur metabolism
